AGORA2 Salmonella enterica subsp enterica serovar Agona str 65 H 72: Nucleotide salvage pathway
Organism: Salmonella enterica subsp enterica serovar Agona str 65 H 72
4 reactions and 6 genes.

1. Adenine Phosphoribosyltransferase, EC 2.4.2.7, 2.4.2.8
   Adenine + 5-Phospho-alpha-D-ribose 1-diphosphate -> AMP + Diphosphate  (cytosol)
   Genes: WP_000127350.1 or SA65_RS18930

2. Guanine Phosphoribosyltransferase, EC 2.4.2.22, 2.4.2.7, 2.4.2.8
   Guanine + 5-Phospho-alpha-D-ribose 1-diphosphate -> GMP + Diphosphate  (cytosol)
   Genes: SA65_RS26200 or SA65_RS23490

3. Hypoxanthine Phosphoribosyltransferase (Hypoxanthine), EC 2.4.2.8
   Hypoxanthine + 5-Phospho-alpha-D-ribose 1-diphosphate -> IMP + Diphosphate  (cytosol)
   Genes: SA65_RS26200

4. uracil phosphoribosyltransferase, EC 2.4.2.9
   5-Phospho-alpha-D-ribose 1-diphosphate + uracil -> Diphosphate + UMP  (cytosol)
   Genes: (WP_000706208.1 or SA65_RS17955) and unknown gene